# Cardiolipin Biosynthesis CL(18:2(9Z,12Z)/18:2(9Z,12Z)/16:0/20:2(11Z,14Z)) (SMP0217625)

Organism: Homo sapiens
Category: Metabolite Pathway / Metabolic

## Description
Cardiolipin (CL) is an important component of the inner mitochondrial membrane where it constitutes about 20% of the total lipid composition. It is essential for the optimal function of numerous enzymes that are involved in mitochondrial energy metabolism (Wikipedia). Cardiolipin biosynthesis occurs mainly in the mitochondria, but there also exists an alternative synthesis route for CDP-diacylglycerol that takes place in the endoplasmic reticulum. This second route may supplement this pathway. All membrane-localized enzymes are coloured dark green in the image. First, dihydroxyacetone phosphate (or glycerone phosphate) from glycolysis is used by the cytosolic enzyme glycerol-3-phosphate dehydrogenase [NAD(+)] to synthesize sn-glycerol 3-phosphate. Second, the mitochondrial outer membrane enzyme glycerol-3-phosphate acyltransferase esterifies an acyl-group to the sn-1 position of sn-glycerol 3-phosphate to form 1-acyl-sn-glycerol 3-phosphate (lysophosphatidic acid or LPA). Third, the enzyme 1-acyl-sn-glycerol-3-phosphate acyltransferase converts LPA into phosphatidic acid (PA or 1,2-diacyl-sn-glycerol 3-phosphate) by esterifying an acyl-group to the sn-2 position of the glycerol backbone. PA is then transferred to the inner mitochondrial membrane to continue cardiolipin synthesis. Fourth, magnesium-dependent phosphatidate cytidylyltransferase catalyzes the conversion of PA into CDP-diacylglycerol. Fifth, CDP-diacylglycerol--glycerol-3-phosphate 3-phosphatidyltransferase synthesizes phosphatidylglycerophosphate (PGP). Sixth, phosphatidylglycerophosphatase and protein-tyrosine phosphatase dephosphorylates PGP to form phosphatidylglycerol (PG). Last, cardiolipin synthase catalyzes the synthesis of cardiolipin by transferring a phosphatidyl group from a second CDP-diacylglycerol to PG. It requires a divalent metal cation cofactor.

## References
PMID 16678169, PMID 21173190, PMID 22409430, PMID 16460752, PMID 24549054, PMID 7772607, PMID 14702039, PMID 17974005